Cardiolipin Biosynthesis CL(13:0/20:0/i-20:0/a-25:0) (SMP0195875)

Organism: Homo sapiens
Category: Metabolite Pathway / Metabolic

Reactions among these elements:
1. Dihydroxyacetone phosphate + NADH => Glycerol 3-phosphate + NAD; catalyst: Glycerol-3-phosphate dehydrogenase [NAD(+)], cytoplasmic (GPD1)

Proteins:
Glycerol-3-phosphate dehydrogenase [NAD(+)], cytoplasmic (GPD1, P21695); 1-Acyl-sn-glycerol-3-phosphate acyltransferase epsilon (AGPAT5, Q9NUQ2); Phosphatidate cytidylyltransferase 2 (CDS2, O95674); CDP-diacylglycerol--glycerol-3-phosphate 3-phosphatidyltransferase, mitochondrial (PGS1, Q32NB8); Phosphatidylglycerophosphatase and protein-tyrosine phosphatase 1 (PTPMT1, Q8WUK0); Cardiolipin synthase (CRLS1, Q9UJA2); Glycerol-3-phosphate acyltransferase

Genes in the diagram:
GPAM

Metabolites:
CDP-DG(i-20:0/a-25:0); Coenzyme A; Cytidine monophosphate; Cytidine triphosphate; Dihydroxyacetone phosphate; Eicosanoyl-CoA; Glycerol 3-phosphate; Hydrogen Ion; NAD; NADH; PG(16:0/16:0); Phosphate; Pyrophosphate; Tridecanoyl-CoA; Water

Summary:
Cardiolipin (CL) is an important component of the inner mitochondrial membrane where it constitutes about 20% of the total lipid composition. It is essential for the optimal function of numerous enzymes that are involved in mitochondrial energy metabolism (Wikipedia). Cardiolipin biosynthesis occurs mainly in the mitochondria, but there also exists an alternative synthesis route for CDP-diacylglycerol that takes place in the endoplasmic reticulum. This second route may supplement this pathway. All membrane-localized enzymes are coloured dark green in the image. First, dihydroxyacetone phosphate (or glycerone phosphate) from glycolysis is used by the cytosolic enzyme glycerol-3-phosphate dehydrogenase [NAD(+)] to synthesize sn-glycerol 3-phosphate. Second, the mitochondrial outer membrane enzyme glycerol-3-phosphate acyltransferase esterifies an acyl-group to the sn-1 position of sn-glycerol 3-phosphate to form 1-acyl-sn-glycerol 3-phosphate (lysophosphatidic acid or LPA). Third, the enzyme 1-acyl-sn-glycerol-3-phosphate acyltransferase converts LPA into phosphatidic acid (PA or 1,2-diacyl-sn-glycerol 3-phosphate) by esterifying an acyl-group to the sn-2 position of the glycerol backbone. PA is then transferred to the inner mitochondrial membrane to continue cardiolipin synthesis. Fourth, magnesium-dependent phosphatidate cytidylyltransferase catalyzes the conversion of PA into CDP-diacylglycerol. Fifth, CDP-diacylglycerol--glycerol-3-phosphate 3-phosphatidyltransferase synthesizes phosphatidylglycerophosphate (PGP). Sixth, phosphatidylglycerophosphatase and protein-tyrosine phosphatase dephosphorylates PGP to form phosphatidylglycerol (PG). Last, cardiolipin synthase catalyzes the synthesis of cardiolipin by transferring a phosphatidyl group from a second CDP-diacylglycerol to PG. It requires a divalent metal cation cofactor.

References:
PMID 16678169, PMID 21173190, PMID 22409430, PMID 18238778, PMID 16460752, PMID 24549054, PMID 7772607, PMID 14702039, PMID 17974005